Cardiolipin Biosynthesis CL(20:2(11Z,14Z)/18:1(9Z)/18:1(9Z)/20:3(11Z,14Z,17Z)) (SMP0698923)

Organism: Rattus norvegicus
Category: Metabolite Pathway / Metabolic
Propagated by homology from SMP0240559

Description:
Cardiolipin (CL) is an important component of the inner mitochondrial membrane where it constitutes about 20% of the total lipid composition. It is essential for the optimal function of numerous enzymes that are involved in mitochondrial energy metabolism (Wikipedia). Cardiolipin biosynthesis occurs mainly in the mitochondria, but there also exists an alternative synthesis route for CDP-diacylglycerol that takes place in the endoplasmic reticulum. This second route may supplement this pathway. All membrane-localized enzymes are coloured dark green in the image. First, dihydroxyacetone phosphate (or glycerone phosphate) from glycolysis is used by the cytosolic enzyme glycerol-3-phosphate dehydrogenase [NAD(+)] to synthesize sn-glycerol 3-phosphate. Second, the mitochondrial outer membrane enzyme glycerol-3-phosphate acyltransferase esterifies an acyl-group to the sn-1 position of sn-glycerol 3-phosphate to form 1-acyl-sn-glycerol 3-phosphate (lysophosphatidic acid or LPA). Third, the enzyme 1-acyl-sn-glycerol-3-phosphate acyltransferase converts LPA into phosphatidic acid (PA or 1,2-diacyl-sn-glycerol 3-phosphate) by esterifying an acyl-group to the sn-2 position of the glycerol backbone. PA is then transferred to the inner mitochondrial membrane to continue cardiolipin synthesis. Fourth, magnesium-dependent phosphatidate cytidylyltransferase catalyzes the conversion of PA into CDP-diacylglycerol. Fifth, CDP-diacylglycerol--glycerol-3-phosphate 3-phosphatidyltransferase synthesizes phosphatidylglycerophosphate (PGP). Sixth, phosphatidylglycerophosphatase and protein-tyrosine phosphatase dephosphorylates PGP to form phosphatidylglycerol (PG). Last, cardiolipin synthase catalyzes the synthesis of cardiolipin by transferring a phosphatidyl group from a second CDP-diacylglycerol to PG. It requires a divalent metal cation cofactor.

References:
PMID 15057822, PMID 22673903, PMID 15489334, PMID 15632090